Pathway: Sulfur cycle - Pseudomyrmex gracilis (graceful twig ant)
KEGG pathway pgc01320
Organism: Pseudomyrmex gracilis (graceful twig ant) (Eukaryotes > Animals > Insects > Hymenoptera)
The steps and any description are KEGG's general ones. This genome's genes are matched to them by orthology.
Class: Pathway map

Reactions
- Sulfate => Adenylyl sulfate. ATP + Sulfate <=> Diphosphate + Adenylyl sulfate (R00529, EC 2.7.7.4). Catalysed by 3'-phosphoadenosine 5'-phosphosulfate synthase: Papss (109859799), 109863630.
- Adenylyl sulfate => 3'-Phosphoadenylyl sulfate. ATP + Adenylyl sulfate <=> ADP + 3'-Phosphoadenylyl sulfate (R00509, EC 2.7.1.25). Catalysed by 3'-phosphoadenosine 5'-phosphosulfate synthase: Papss, 109863630.
